Folate Metabolism in Homo sapiens
Subsystem of NCI_H522_Zielinski_2017_core (PhysiCelldFBA/dfba_sbml_models), a genome-scale metabolic model of Homo sapiens. It holds 5 reactions and 6 genes.
The model file names no subsystems; reactions are grouped by the subsystem or pathway that their identifiers have in BiGG, VMH, KEGG or MetaCyc, so a group may be only a fragment of its pathway.

- 5,10-Methylenetetrahydrofolate + NADP+ <=> 5,10-Methenyltetrahydrofolate + NADPH in the cytosol. methylenetetrahydrofolate dehydrogenase (NADP) (EC 1.5.1.5), encoded by MTHFD1.
- H2O + 5,10-Methenyltetrahydrofolate <=> 10-Formyltetrahydrofolate + H+ in the cytosol. methenyltetrahydrofolate cyclohydrolase (EC 1.5.1.15, 3.5.4.9), encoded by MTHFD1 or MTHFD2L or MTHFD2P1.
- 10-Formyltetrahydrofolate + H2O + NADP+ => CO2 + H+ + NADPH + 5,6,7,8-Tetrahydrofolate in the cytosol. formyltetrahydrofolate dehydrogenase (EC 1.5.1.6), encoded by ALDH1L1.
- 5,10-Methylenetetrahydrofolate + NAD+ => 5,10-Methenyltetrahydrofolate + NADH in the mitochondrion. methylenetetrahydrofolate dehydrogenase (NAD), mitochondrial (EC 1.5.1.15), encoded by MTHFD2.
- H2O + 5,10-Methenyltetrahydrofolate <=> 10-Formyltetrahydrofolate + H+ in the mitochondrion. methenyltetrahydrifikate cyclohydrolase, mitochondrial (EC 1.5.1.15, 3.5.4.9), encoded by MTHFD1L or MTHFD2.

Genes: ALDH1L1, MTHFD1, MTHFD2L, MTHFD2P1, MTHFD1L, MTHFD2